# Cardiolipin Biosynthesis CL(22:6(4Z,7Z,10Z,13Z,16Z,19Z)/14:0/16:1(9Z)/22:5(4Z,7Z,10Z,13Z,16Z)) (SMP0229976)

Organism: Homo sapiens
Category: Metabolite Pathway / Metabolic

## Reactions among these elements
1. Dihydroxyacetone phosphate + NADH => Glycerol 3-phosphate + NAD; enzyme: Glycerol-3-phosphate dehydrogenase [NAD(+)], cytoplasmic (GPD1)
2. Docosahexaenoyl-CoA + Glycerol 3-phosphate => Coenzyme A + LysoPA(22:6(4Z,7Z,10Z,13Z,16Z,19Z)/0:0); enzyme: Glycerol-3-phosphate acyltransferase (GPAM)

## Proteins
Glycerol-3-phosphate dehydrogenase [NAD(+)], cytoplasmic (GPD1, P21695); 1-Acyl-sn-glycerol-3-phosphate acyltransferase epsilon (AGPAT5, Q9NUQ2); Phosphatidate cytidylyltransferase 2 (CDS2, O95674); CDP-diacylglycerol--glycerol-3-phosphate 3-phosphatidyltransferase, mitochondrial (PGS1, Q32NB8); Phosphatidylglycerophosphatase and protein-tyrosine phosphatase 1 (PTPMT1, Q8WUK0); Cardiolipin synthase (CRLS1, Q9UJA2); Glycerol-3-phosphate acyltransferase

## Genes in the diagram
GPAM

## Metabolites
CDP-DG(16:1(9Z)/22:5(4Z,7Z,10Z,13Z,16Z)); Coenzyme A; Cytidine monophosphate; Cytidine triphosphate; Dihydroxyacetone phosphate; Docosahexaenoyl-CoA; Glycerol 3-phosphate; Hydrogen Ion; LysoPA(22:6(4Z,7Z,10Z,13Z,16Z,19Z)/0:0); NAD; NADH; PA(22:6(4Z,7Z,10Z,13Z,16Z,19Z)/14:0); PG(16:0/16:0); Phosphate; Pyrophosphate; Tetradecanoyl-CoA ; Water

## Description
Cardiolipin (CL) is an important component of the inner mitochondrial membrane where it constitutes about 20% of the total lipid composition. It is essential for the optimal function of numerous enzymes that are involved in mitochondrial energy metabolism (Wikipedia). Cardiolipin biosynthesis occurs mainly in the mitochondria, but there also exists an alternative synthesis route for CDP-diacylglycerol that takes place in the endoplasmic reticulum. This second route may supplement this pathway. All membrane-localized enzymes are coloured dark green in the image. First, dihydroxyacetone phosphate (or glycerone phosphate) from glycolysis is used by the cytosolic enzyme glycerol-3-phosphate dehydrogenase [NAD(+)] to synthesize sn-glycerol 3-phosphate. Second, the mitochondrial outer membrane enzyme glycerol-3-phosphate acyltransferase esterifies an acyl-group to the sn-1 position of sn-glycerol 3-phosphate to form 1-acyl-sn-glycerol 3-phosphate (lysophosphatidic acid or LPA). Third, the enzyme 1-acyl-sn-glycerol-3-phosphate acyltransferase converts LPA into phosphatidic acid (PA or 1,2-diacyl-sn-glycerol 3-phosphate) by esterifying an acyl-group to the sn-2 position of the glycerol backbone. PA is then transferred to the inner mitochondrial membrane to continue cardiolipin synthesis. Fourth, magnesium-dependent phosphatidate cytidylyltransferase catalyzes the conversion of PA into CDP-diacylglycerol. Fifth, CDP-diacylglycerol--glycerol-3-phosphate 3-phosphatidyltransferase synthesizes phosphatidylglycerophosphate (PGP). Sixth, phosphatidylglycerophosphatase and protein-tyrosine phosphatase dephosphorylates PGP to form phosphatidylglycerol (PG). Last, cardiolipin synthase catalyzes the synthesis of cardiolipin by transferring a phosphatidyl group from a second CDP-diacylglycerol to PG. It requires a divalent metal cation cofactor.

## References
PMID 16678169, PMID 21173190, PMID 22409430, PMID 18238778, PMID 16460752, PMID 24549054, PMID 7772607, PMID 14702039, PMID 17974005